Transport, Outer Membrane in an organism or community that the file does not name
Subsystem of iECIAI39_1322 (pascalaldo/bigg_models_data), a genome-scale metabolic model of an organism or community that the file does not name. It holds 46 reactions and 23 genes.
The model file names no subsystems; reactions are grouped by the subsystem or pathway that their identifiers have in BiGG, VMH, KEGG or MetaCyc, so a group may be only a fragment of its pathway.

1. 1,4-alpha-D-glucan transport via diffusion (extracellular to periplasm) irreversible, EC 2.4.1.161
   1,4-alpha-D-glucan [extracellular space] -> 1,4-alpha-D-glucan [periplasm]
   Genes: ECIAI39_4457

2. N-acetylneuraminate transport via diffusion (extracellular to periplasm)
   N-Acetylneuraminate [extracellular space] <-> N-Acetylneuraminate [periplasm]
   Genes: ECIAI39_4782 or ECIAI39_2218 or ECIAI39_2352

3. adenosine transport via diffusion (extracellular to periplasm)
   Adenosine [extracellular space] <-> Adenosine [periplasm]
   Genes: ECIAI39_0268

4. Adenosylcobalimin transport via ton system (extermal)
   Adenosylcobalamin [extracellular space] + H+ [periplasm] -> Adenosylcobalamin [periplasm] + H+ [cytosol]
   Genes: ECIAI39_3023 and (ECIAI39_1589 and ECIAI39_3500 and ECIAI39_3501)

5. aerobactin secretion (to extracellular)
   aerobactin minus Fe3 [periplasm] + H+ [periplasm] -> aerobactin minus Fe3 [extracellular space] + H+ [cytosol]

6. aerobactin transport via ton system (extracellular)
   Aerobactin [extracellular space] + H+ [periplasm] -> Aerobactin [periplasm] + H+ [cytosol]

7. Cobinamide transport via ton system (extermal)
   Cobinamide [extracellular space] + H+ [periplasm] -> Cobinamide [periplasm] + H+ [cytosol]
   Genes: ECIAI39_3023 and (ECIAI39_1589 and ECIAI39_3500 and ECIAI39_3501)

8. Cob(1)alamin transport via ton system (extermal)
   Cob(I)alamin [extracellular space] + H+ [periplasm] -> Cob(I)alamin [periplasm] + H+ [cytosol]
   Genes: ECIAI39_3023 and (ECIAI39_1589 and ECIAI39_3500 and ECIAI39_3501)

9. Chloramphenicol transport via TolC system
   Chloramphenicol [periplasm] + H+ [periplasm] -> Chloramphenicol [extracellular space] + H+ [cytosol]
   Genes: ECIAI39_0208 and ECIAI39_2607 and ECIAI39_3532

10. copper transport out via proton antiport
   Cu+ [cytosol] + H+ [extracellular space] -> Cu+ [extracellular space] + H+ [cytosol]
   Genes: ECIAI39_0547 and ECIAI39_0548 and ECIAI39_0549 and ECIAI39_0550

11. deoxyadenosine transport via diffusion (extracellular to periplasm)
   Deoxyadenosine [extracellular space] <-> Deoxyadenosine [periplasm]
   Genes: ECIAI39_0268

12. deoxycytidine transport via diffusion (extracellular to periplasm)
   Deoxycytidine [extracellular space] <-> Deoxycytidine [periplasm]
   Genes: ECIAI39_0268

13. Fatty acid (dodecanoate) transport via facilitated irreversible diffusion (extracellular to periplasm)
   Dodecanoate (n-C12:0) [extracellular space] -> Dodecanoate (n-C12:0) [periplasm]
   Genes: ECIAI39_2497

14. Doxorubicin transport via TolC system
   doxorubicin [periplasm] + H+ [periplasm] -> doxorubicin [extracellular space] + H+ [cytosol]
   Genes: ECIAI39_0208 and ECIAI39_2607 and ECIAI39_3532

15. deoxyuridine transport via diffusion (extracellular to periplasm)
   Deoxyuridine [extracellular space] <-> Deoxyuridine [periplasm]
   Genes: ECIAI39_0268

16. ferric-dicitrate transport via ton system (extracellular)
   Fe(III)dicitrate [extracellular space] + H+ [periplasm] -> Fe(III)dicitrate [periplasm] + H+ [cytosol]
   Genes: ECIAI39_4769 and (ECIAI39_1589 and ECIAI39_3500 and ECIAI39_3501)

17. ferric 2,3-dihydroxybenzoylserine transport via ton system (extracellular)
   ferric 2,3-dihydroxybenzoylserine [extracellular space] + H+ [periplasm] -> ferric 2,3-dihydroxybenzoylserine [periplasm] + H+ [cytosol]
   Genes: ECIAI39_0782 and ECIAI39_1589 and ECIAI39_3500 and ECIAI39_3501

18. Fe(III)hydroxamine transport via ton system (extracellular)
   Fe(III)hydroxamate [extracellular space] + H+ [periplasm] -> Fe(III)hydroxamate [periplasm] + H+ [cytosol]
   Genes: ECIAI39_0154 and (ECIAI39_1589 and ECIAI39_3500 and ECIAI39_3501)

19. ferrichrome transport via ton system (extracellular)
   Ferrichrome [extracellular space] + H+ [periplasm] -> Ferrichrome [periplasm] + H+ [cytosol]
   Genes: ECIAI39_0154 and (ECIAI39_1589 and ECIAI39_3500 and ECIAI39_3501)

20. Fe-enterobactin transport via ton system (extracellular)
   Fe-enterobactin [extracellular space] + H+ [periplasm] -> Fe-enterobactin [periplasm] + H+ [cytosol]
   Genes: ECIAI39_0560 and (ECIAI39_1589 and ECIAI39_3500 and ECIAI39_3501)

21. ferroxamine transport via ton system (extracellular)
   ferroxamine [extracellular space] + H+ [periplasm] -> ferroxamine [periplasm] + H+ [cytosol]
   Genes: ECIAI39_0154 and (ECIAI39_1589 and ECIAI39_3500 and ECIAI39_3501)

22. Fusidic acid transport via TolC system
   fusidic acid [periplasm] + H+ [periplasm] -> fusidic acid [extracellular space] + H+ [cytosol]
   Genes: ECIAI39_0208 and ECIAI39_2607 and ECIAI39_3532

23. Guanine transport via diffusion (extracellular to periplasm)
   Guanine [extracellular space] <-> Guanine [periplasm]
   Genes: ECIAI39_0268

24. Hexadecanoate transport via facilitated irreversible diffusion (extracellular to periplasm)
   Hexadecanoate (n-C16:0) [extracellular space] -> Hexadecanoate (n-C16:0) [periplasm]
   Genes: ECIAI39_2497

25. Hexadecenoate transport via facilitated irreversible diffusion (extracellular to periplasm)
   Hexadecenoate (n-C16:1) [extracellular space] -> Hexadecenoate (n-C16:1) [periplasm]
   Genes: ECIAI39_2497

26. inosine transport via diffusion (extracellular to periplasm)
   Inosine [extracellular space] <-> Inosine [periplasm]
   Genes: ECIAI39_0268

27. maltohexaose transport via diffusion (extracellular to periplasm) irreversible
   Maltohexaose [extracellular space] -> Maltohexaose [periplasm]
   Genes: ECIAI39_4457

28. maltopentaoseMaltotriose transport via diffusion (extracellular to periplasm) irreversible
   Maltopentaose [extracellular space] -> Maltopentaose [periplasm]
   Genes: ECIAI39_4457

29. Maltotriose transport via diffusion (extracellular to periplasm) irreversible
   Maltotriose [extracellular space] -> Maltotriose [periplasm]
   Genes: ECIAI39_4457

30. maltotetraoseMaltotriose transport via diffusion (extracellular to periplasm) irreversible
   Maltotetraose [extracellular space] -> Maltotetraose [periplasm]
   Genes: ECIAI39_4457

31. maltoseMaltotriose transport via diffusion (extracellular to periplasm) irreversible
   Maltose [extracellular space] -> Maltose [periplasm]
   Genes: ECIAI39_4457

32. Minocycline transport via TolC system
   H+ [periplasm] + minocycline [periplasm] -> H+ [cytosol] + minocycline [extracellular space]
   Genes: ECIAI39_0208 and ECIAI39_2607 and ECIAI39_3532

33. myo-inositol phosphate transport via diffusion (extracellular to periplasm)
   myo-Inositol hexakisphosphate [extracellular space] -> myo-Inositol hexakisphosphate [periplasm]

34. Octadecanoate transport via facilitated irreversible diffusion (extracellular to periplasm)
   octadecanoate (n-C18:0) [extracellular space] -> octadecanoate (n-C18:0) [periplasm]
   Genes: ECIAI39_2497

35. Octadecenoate (n-C18:1) transport via facilitated irreversible diffusion (extracellular to periplasm)
   octadecenoate (n-C18:1) [extracellular space] -> octadecenoate (n-C18:1) [periplasm]
   Genes: ECIAI39_2497

36. protoheme transport irreversible out via diffusion (periplasm to extracellular)
   Protoheme [periplasm] -> Protoheme [extracellular space]

37. Tetradecanoate transport via facilitated irreversible diffusion (extracellular to periplasm)
   tetradecanoate (n-C14:0) [extracellular space] -> tetradecanoate (n-C14:0) [periplasm]
   Genes: ECIAI39_2497

38. Tetradecenoate transport via facilitated irreversible diffusion (extracellular to periplasm)
   tetradecenoate (n-C14:1) [extracellular space] -> tetradecenoate (n-C14:1) [periplasm]
   Genes: ECIAI39_2497

39. Tetracycline transport via TolC system
   H+ [periplasm] + tetracycline [periplasm] -> H+ [cytosol] + tetracycline [extracellular space]
   Genes: ECIAI39_0208 and ECIAI39_2607 and ECIAI39_3532

40. uridine transport via diffusion (extracellular to periplasm)
   Uridine [extracellular space] <-> Uridine [periplasm]
   Genes: ECIAI39_0268

41. Salmochelin S4 Fe III transport via ton system extracellular
   H+ [periplasm] + Salmochelin-S4-Fe-III [extracellular space] -> H+ [cytosol] + Salmochelin-S4-Fe-III [periplasm]
   Genes: ECIAI39_0560 and ECIAI39_1589 and ECIAI39_3500 and ECIAI39_3501

42. 4-hydroxyphenylacetate transport via diffusion (extracellular to periplasm)
   4-Hydroxyphenylacetate [extracellular space] <-> 4-Hydroxyphenylacetate [periplasm]
   Genes: ECIAI39_0410 or ECIAI39_2218 or ECIAI39_1697 or ECIAI39_2352

43. Novobiocin transport via diffusion (extracellular to periplasm)
   novobiocin [extracellular space] <-> novobiocin [periplasm]
   Genes: none (spontaneous)

44. Novobiocin transport via TolC system
   H+ [periplasm] + novobiocin [periplasm] -> H+ [cytosol] + novobiocin [extracellular space]
   Genes: ECIAI39_0208 and ECIAI39_2607 and ECIAI39_3532

45. Rifampin transport via diffusion (extracellular to periplasm)
   rifampin [extracellular space] <-> rifampin [periplasm]
   Genes: none (spontaneous)

46. Rifampin transport via TolC system
   H+ [periplasm] + rifampin [periplasm] -> H+ [cytosol] + rifampin [extracellular space]
   Genes: ECIAI39_0208 and ECIAI39_2607 and ECIAI39_3532

Genes: ECIAI39_4457, ECIAI39_4782, ECIAI39_2218, ECIAI39_2352, ECIAI39_0268, ECIAI39_3023, ECIAI39_1589, ECIAI39_3500, ECIAI39_3501, ECIAI39_0208, ECIAI39_2607, ECIAI39_3532, ECIAI39_0547, ECIAI39_0548, ECIAI39_0549, ECIAI39_0550, ECIAI39_2497, ECIAI39_4769, ECIAI39_0782, ECIAI39_0154, ECIAI39_0560, ECIAI39_0410, ECIAI39_1697